Arnold2014_WT_cold_Loopless_Rmin (HAHerrmann/FluxSamplingCol0Fum2): proline degradation
Organism: Arabidopsis thaliana
5 reactions and 3 genes.

- Proline + Nicotinamide adenine dinucleotide => Nicotinamide adenine dinucleotide - reduced + 2 H+, proton + 1-Pyrroline-5-carboxylate in the mitochondrion. Pro dehydrogenase (EC 1.5.99.8), encoded by ERD5 or AT5G38710. Closed in the default model.
- Nicotinamide adenine dinucleotide + 2 H2O, water + 1-Pyrroline-5-carboxylate => Glutamate + Nicotinamide adenine dinucleotide - reduced + H+, proton in the mitochondrion. P5C dehydrogenase (EC 1.5.1.12), encoded by ALDH12A1.
- 2 H2O, water + Nicotinamide adenine dinucleotide phosphate + 1-Pyrroline-5-carboxylate => Glutamate + Nicotinamide adenine dinucleotide phosphate - reduced + H+, proton in the mitochondrion. P5C dehydrogenase (EC 1.5.1.12), encoded by ALDH12A1. Closed in the default model.
- Nicotinamide adenine dinucleotide phosphate + Proline => Nicotinamide adenine dinucleotide phosphate - reduced + 1-Pyrroline-5-carboxylate + 2 H+, proton in the mitochondrion. Pro dehydrogenase (EC 1.5.99.8), encoded by ERD5 or AT5G38710.
- 2 H2O, water + 1-Pyrroline-5-carboxylate + Nicotinamide adenine dinucleotide => Nicotinamide adenine dinucleotide - reduced + Glutamate + H+, proton in the chloroplast. P5C dehydrogenase (EC 1.5.1.12), encoded by ALDH12A1. Closed in the default model.